Lactobacillus paracasei strain RI-210 (Tjmoutinho/Lactobacillus): Fatty acid elongation
Organism: Lacticaseibacillus paracasei
6 reactions and 1 gene.
The model file names no subsystems; reactions are grouped by the subsystem or pathway that their identifiers have in BiGG, VMH, KEGG or MetaCyc, so a group may be only a fragment of its pathway.

- Acetyl-CoA + Hexanoyl-CoA <=> CoA + 3-Oxooctanoyl-CoA in the cytosol. Hexanoyl-CoA:acetyl-CoA C-acyltransferase (EC 2.3.1.16), encoded by 1597__SBML_DOTjSBML_DOT__peg_._470.
- Acetyl-CoA + Octanoyl-CoA <=> CoA + 3-Oxodecanoyl-CoA in the cytosol. Octanoyl-CoA:acetyl-CoA C-acyltransferase (EC 2.3.1.16), encoded by 1597__SBML_DOTjSBML_DOT__peg_._470.
- Acetyl-CoA + Myristoyl-CoA <=> CoA + 3-Oxopalmitoyl-CoA in the cytosol. myristoyl-CoA:acetylCoA C-myristoyltransferase (EC 2.3.1.155, 2.3.1.16), encoded by 1597__SBML_DOTjSBML_DOT__peg_._470.
- Acetyl-CoA + Decanoyl-CoA <=> CoA + 3-Oxododecanoyl-CoA in the cytosol. Decanoyl-CoA:acetyl-CoA C-acyltransferase (EC 2.3.1.16), encoded by 1597__SBML_DOTjSBML_DOT__peg_._470.
- Acetyl-CoA + Butyryl-CoA <=> CoA + 3-Oxohexanoyl-CoA in the cytosol. butanoyl-CoA:acetyl-CoA C-butanoyltransferase (EC 2.3.1.16, 2.3.1.9), encoded by 1597__SBML_DOTjSBML_DOT__peg_._470 or 1597__SBML_DOTjSBML_DOT__peg_._470.
- Acetyl-CoA + Lauroyl-CoA <=> CoA + 3-Oxotetradecanoyl-CoA in the cytosol. Lauroyl-CoA:acetyl-CoA C-acyltransferase (EC 2.3.1.16), encoded by 1597__SBML_DOTjSBML_DOT__peg_._470.